A KEGG organism pathway
Organism: Taylorella equigenitalis ATCC 35865 (Prokaryotes > Bacteria > Betaproteobacteria > Taylorella)
The steps and any description are KEGG's general ones. This genome's genes are matched to them by orthology.

## Reactions
* Enzyme N6-(dihydrolipoyl)lysine => Enzyme N6-(lipoyl)lysine. Enzyme N6-(dihydrolipoyl)lysine + NAD+ <=> Enzyme N6-(lipoyl)lysine + NADH + H+ (R07618, EC 1.8.1.4). Catalysed by dihydrolipoyl dehydrogenase: odhL (KUI_0705), lpdA (KUI_0783).
* 3-Methylbutanoyl-CoA => 3-Methylcrotonyl-CoA. 3-Methylbutanoyl-CoA + FAD <=> 3-Methylcrotonyl-CoA + FADH2 (R04095, EC 1.3.8.7). Catalysed by acyl-CoA dehydrogenase: acd12 (KUI_1575).
* (S)-2-Methylbutanoyl-CoA => 2-Methylbut-2-enoyl-CoA. (S)-2-Methylbutanoyl-CoA + Acceptor <=> 2-Methylbut-2-enoyl-CoA + Reduced acceptor (R03172, EC 1.3.8.7). Catalysed by acyl-CoA dehydrogenase: acd12.
* 2-Methylpropanoyl-CoA => 2-Methylprop-2-enoyl-CoA. 2-Methylpropanoyl-CoA + Acceptor <=> 2-Methylprop-2-enoyl-CoA + Reduced acceptor (R02661, EC 1.3.8.7). Catalysed by acyl-CoA dehydrogenase: acd12.

This pathway is Valine, leucine and isoleucine degradation - Taylorella equigenitalis ATCC 35865.
KEGG pathway tea00280
Class: Metabolism > Amino acid metabolism
